Biosynthesis of cofactors - Rhizobium laguerreae (part 1 of 2)
KEGG pathway rlw01240
Organism: Rhizobium laguerreae (Prokaryotes > Bacteria > Alphaproteobacteria > Rhizobium)
Genes are placed on KEGG's reference pathway by orthology. The organism may not use every step.
Class: Pathway map

[Cobalamin biosynthesis, aerobic, uroporphyrinogen III => precorrin 2 => cobyrinate a,c-diamide (module M00925, complete in this genome)]
Step 1: Uroporphyrinogen III => Precorrin 2. 2 S-Adenosyl-L-methionine + Uroporphyrinogen III <=> 2 S-Adenosyl-L-homocysteine + Precorrin 2 (R03194, EC 2.1.1.107). Catalysed by uroporphyrin-III C-methyltransferase / precorrin-2 dehydrogenase / sirohydrochlorin ferrochelatase: cysG (RlegWSM1455_09105); uroporphyrin-III C-methyltransferase: cobA (RlegWSM1455_11900).
Step 2: Precorrin 2 => Precorrin 3A. S-Adenosyl-L-methionine + Precorrin 2 <=> S-Adenosyl-L-homocysteine + Precorrin 3A + H+ (R03948, EC 2.1.1.130). Catalysed by precorrin-2/cobalt-factor-2 C20-methyltransferase: RlegWSM1455_31590.
Step 3: Precorrin 3A => Precorrin 3B. Precorrin 3A + Oxygen + NADH + H+ <=> Precorrin 3B + NAD+ + H2O (R05217, EC 1.14.13.83). Catalysed by precorrin-3B synthase: cobG (RlegWSM1455_31600).
Step 4: Precorrin 3B => Precorrin 4. S-Adenosyl-L-methionine + Precorrin 3B <=> S-Adenosyl-L-homocysteine + Precorrin 4 (R05180, EC 2.1.1.131). Catalysed by precorrin-3B C17-methyltransferase / cobalt-factor III methyltransferase: RlegWSM1455_31585.
Step 5: Precorrin 4 => Precorrin 5. S-Adenosyl-L-methionine + Precorrin 4 <=> S-Adenosyl-L-homocysteine + Precorrin 5 (R05181, EC 2.1.1.133). Catalysed by precorrin-4/cobalt-precorrin-4 C11-methyltransferase: cobM (RlegWSM1455_31570).
Step 6: Precorrin 5 => Precorrin 6X. Precorrin 6X + Acetate + S-Adenosyl-L-homocysteine <=> Precorrin 5 + S-Adenosyl-L-methionine + H2O (R05219, EC 2.1.1.152). Catalysed by precorrin-6A synthase: cobF (RlegWSM1455_31605).
Step 7: Precorrin 6X => Precorrin 6Y. Precorrin 6Y + NADP+ <=> Precorrin 6X + NADPH + H+ (R05150, EC 1.3.1.54). Catalysed by precorrin-6A/cobalt-precorrin-6A reductase: RlegWSM1455_31580.
Step 8: Precorrin 6Y => Precorrin 8X. 2 S-Adenosyl-L-methionine + Precorrin 6Y <=> 2 S-Adenosyl-L-homocysteine + Precorrin 8X + CO2 (R05149, EC 2.1.1.132). Catalysed by precorrin-6B C5,15-methyltransferase / cobalt-precorrin-6B C5,C15-methyltransferase: cbiE (RlegWSM1455_31575).
Step 9: Precorrin 8X <=> Hydrogenobyrinate (R05177, EC 5.4.99.61). Catalysed by precorrin-8X/cobalt-precorrin-8 methylmutase: RlegWSM1455_31595.
Step 10: Hydrogenobyrinate => Hydrogenobyrinate a,c diamide. Hydrogenobyrinate + 2 L-Glutamine + 2 ATP + 2 H2O <=> Hydrogenobyrinate a,c diamide + 2 Orthophosphate + 2 L-Glutamate + 2 ADP (R05224, EC 6.3.5.9). Catalysed by cobyrinic acid a,c-diamide synthase: RlegWSM1455_11895.
Step 11: Hydrogenobyrinate a,c diamide => Cob(II)yrinate a,c diamide. Hydrogenobyrinate a,c diamide + Cobalt ion + ATP + H2O <=> Cob(II)yrinate a,c diamide + Orthophosphate + ADP + H+ (R05227, EC 6.6.1.2). Catalysed by cobaltochelatase CobN: cobN (RlegWSM1455_11935); cobaltochelatase CobS: cobS (RlegWSM1455_19610); cobaltochelatase CobT: cobT (RlegWSM1455_19605).

[Tetrahydrofolate biosynthesis, GTP => THF (module M00126, complete in this genome)]
Step 1: GTP => Formamidopyrimidine nucleoside triphosphate. GTP + H2O <=> Formamidopyrimidine nucleoside triphosphate (R00428, EC 3.5.4.16). Catalysed by GTP cyclohydrolase IA: folE (RlegWSM1455_10375).
Step 2: Formamidopyrimidine nucleoside triphosphate => 2,5-Diaminopyrimidine nucleoside triphosphate. Formamidopyrimidine nucleoside triphosphate + H2O <=> 2,5-Diaminopyrimidine nucleoside triphosphate + Formate (R05046, EC 3.5.4.16). Catalysed by GTP cyclohydrolase IA: folE.
Step 3: 2,5-Diaminopyrimidine nucleoside triphosphate <=> 2,5-Diamino-6-(5'-triphosphoryl-3',4'-trihydroxy-2'-oxopentyl)-amino-4-oxopyrimidine (R05048, EC 3.5.4.16). Catalysed by GTP cyclohydrolase IA: folE.
Step 4: 2,5-Diamino-6-(5'-triphosphoryl-3',4'-trihydroxy-2'-oxopentyl)-amino-4-oxopyrimidine => 7,8-Dihydroneopterin 3'-triphosphate. 7,8-Dihydroneopterin 3'-triphosphate + H2O <=> 2,5-Diamino-6-(5'-triphosphoryl-3',4'-trihydroxy-2'-oxopentyl)-amino-4-oxopyrimidine (R04639, EC 3.5.4.16). Catalysed by GTP cyclohydrolase IA: folE.
Step 5: 7,8-Dihydroneopterin 3'-triphosphate => Dihydroneopterin phosphate. Reaction R04638. No gene is listed for this step.
Step 6: Dihydroneopterin phosphate => 7,8-Dihydroneopterin. Reaction R04621. No gene is listed for this step.
- Alternative to steps 5-6: 7,8-Dihydroneopterin 3'-triphosphate => 7,8-Dihydroneopterin. 7,8-Dihydroneopterin 3'-triphosphate + 3 H2O <=> 7,8-Dihydroneopterin + 3 Orthophosphate (R04620, EC 3.1.3.1). Catalysed by alkaline phosphatase D: RlegWSM1455_09785.
Step 7: 7,8-Dihydroneopterin => 6-(Hydroxymethyl)-7,8-dihydropterin. 7,8-Dihydroneopterin <=> Glycolaldehyde + 6-(Hydroxymethyl)-7,8-dihydropterin (R03504, EC 4.1.2.25). Catalysed by 7,8-dihydroneopterin aldolase/epimerase/oxygenase: folB (RlegWSM1455_11010).
Step 8: 6-(Hydroxymethyl)-7,8-dihydropterin => 6-Hydroxymethyl-7,8-dihydropterin diphosphate. ATP + 6-(Hydroxymethyl)-7,8-dihydropterin <=> AMP + 6-Hydroxymethyl-7,8-dihydropterin diphosphate (R03503, EC 2.7.6.3). Catalysed by 2-amino-4-hydroxy-6-hydroxymethyldihydropteridine diphosphokinase: folK (RlegWSM1455_11005).
Step 9: From the product of step 7: 6-(Hydroxymethyl)-7,8-dihydropterin => Dihydropteroate. 6-(Hydroxymethyl)-7,8-dihydropterin + 4-Aminobenzoate <=> Dihydropteroate + H2O (R03066, EC 2.5.1.15). Catalysed by dihydropteroate synthase: folP (RlegWSM1455_11015).
Step 10: From the product of step 8: 6-Hydroxymethyl-7,8-dihydropterin diphosphate => Dihydropteroate. 6-Hydroxymethyl-7,8-dihydropterin diphosphate + 4-Aminobenzoate <=> Diphosphate + Dihydropteroate (R03067, EC 2.5.1.15). Catalysed by dihydropteroate synthase: folP.
Step 11: Dihydropteroate => Dihydrofolate. ATP + Dihydropteroate + L-Glutamate <=> ADP + Orthophosphate + Dihydrofolate (R02237, EC 6.3.2.12, 6.3.2.17). Catalysed by dihydrofolate synthase / folylpolyglutamate synthase: RlegWSM1455_21485.
Step 12: Dihydrofolate <=> Tetrahydrofolate. Tetrahydrofolate + NAD+ <=> Dihydrofolate + NADH + H+ (R00936, EC 1.5.1.3). Catalysed by dihydrofolate reductase: RlegWSM1455_14105. Alternatively: Tetrahydrofolate + NADP+ <=> Dihydrofolate + NADPH + H+ (R00939, EC 1.5.1.3). Catalysed by dihydrofolate reductase: RlegWSM1455_14105.

[Pyrimidine ribonucleotide biosynthesis, UMP => UDP/UTP,CDP/CTP (module M00052, complete in this genome)]
Step 1: UMP <=> UDP. ATP + UMP <=> ADP + UDP (R00158, EC 2.7.4.22). Catalysed by uridylate kinase: pyrH (RlegWSM1455_08890).
Step 2: UDP <=> UTP. ATP + UDP <=> ADP + UTP (R00156, EC 2.7.4.6). Catalysed by nucleoside-diphosphate kinase: ndk (RlegWSM1455_06155).
Step 3: UTP => CTP. ATP + UTP + Ammonia <=> ADP + Orthophosphate + CTP (R00571, EC 6.3.4.2). Catalysed by CTP synthase: RlegWSM1455_10285. Alternatively: ATP + UTP + L-Glutamine + H2O <=> ADP + Orthophosphate + CTP + L-Glutamate (R00573, EC 6.3.4.2). Catalysed by CTP synthase: RlegWSM1455_10285.
Step 4: CTP <=> CDP. ATP + CDP <=> ADP + CTP (R00570, EC 2.7.4.6). Catalysed by nucleoside-diphosphate kinase: ndk.

[NAD biosynthesis, aspartate => quinolinate => NAD (module M00115, complete in this genome)]
Step 1: L-Aspartate => Iminoaspartate. L-Aspartate + Oxygen <=> Iminoaspartate + Hydrogen peroxide (R00481, EC 1.4.3.16). Catalysed by L-aspartate oxidase: RlegWSM1455_31525.
Step 2: Iminoaspartate => Quinolinate. Quinolinate + 2 H2O + Orthophosphate <=> Iminoaspartate + Glycerone phosphate (R04292, EC 2.5.1.72). Catalysed by quinolinate synthase: nadA (RlegWSM1455_31530).
Step 3: Quinolinate => Nicotinate D-ribonucleotide. Nicotinate D-ribonucleotide + Diphosphate + CO2 <=> Quinolinate + 5-Phospho-alpha-D-ribose 1-diphosphate (R03348, EC 2.4.2.19). Catalysed by nicotinate-nucleotide pyrophosphorylase (carboxylating): nadC (RlegWSM1455_31520).
Step 4: Nicotinate D-ribonucleotide => Deamino-NAD+. ATP + Nicotinate D-ribonucleotide <=> Diphosphate + Deamino-NAD+ (R03005, EC 2.7.7.18). Catalysed by nicotinate-nucleotide adenylyltransferase: RlegWSM1455_21085.
Step 5: Deamino-NAD+ => NAD+. ATP + Deamino-NAD+ + Ammonia <=> AMP + Diphosphate + NAD+ (R00189, EC 6.3.1.5). Catalysed by NAD+ synthase: nadE (RlegWSM1455_04855), RlegWSM1455_11170.

[Coenzyme A biosynthesis, pantothenate => CoA (module M00120, complete in this genome)]
Step 1: Pantothenate => D-4'-Phosphopantothenate. ATP + Pantothenate <=> ADP + D-4'-Phosphopantothenate (R03018, EC 2.7.1.33). Catalysed by type I pantothenate kinase: coaA (RlegWSM1455_21565).
Step 2: D-4'-Phosphopantothenate => (R)-4'-Phosphopantothenoyl-L-cysteine. CTP + D-4'-Phosphopantothenate + L-Cysteine <=> CMP + Diphosphate + (R)-4'-Phosphopantothenoyl-L-cysteine (R04231, EC 6.3.2.5). Catalysed by phosphopantothenoylcysteine decarboxylase / phosphopantothenate---cysteine ligase: coaBC (RlegWSM1455_23835).
Step 3: (R)-4'-Phosphopantothenoyl-L-cysteine => Pantetheine 4'-phosphate. (R)-4'-Phosphopantothenoyl-L-cysteine <=> Pantetheine 4'-phosphate + CO2 (R03269, EC 4.1.1.36). Catalysed by phosphopantothenoylcysteine decarboxylase / phosphopantothenate---cysteine ligase: coaBC.
Step 4: Pantetheine 4'-phosphate => Dephospho-CoA. ATP + Pantetheine 4'-phosphate <=> Diphosphate + Dephospho-CoA (R03035, EC 2.7.7.3). Catalysed by pantetheine-phosphate adenylyltransferase: coaD (RlegWSM1455_09715).
Step 5: Dephospho-CoA => CoA. ATP + Dephospho-CoA <=> ADP + CoA (R00130, EC 2.7.1.24). Catalysed by dephospho-CoA kinase: coaE (RlegWSM1455_21385).

[Molybdenum cofactor biosynthesis, GTP => molybdenum cofactor (module M00880, complete in this genome)]
Step 1: GTP => (8S)-3',8-Cyclo-7,8-dihydroguanosine 5'-triphosphate. GTP + S-Adenosyl-L-methionine + Reduced acceptor <=> (8S)-3',8-Cyclo-7,8-dihydroguanosine 5'-triphosphate + 5'-Deoxyadenosine + L-Methionine + Acceptor (R09394, EC 4.1.99.22). Catalysed by GTP 3',8-cyclase: moaA (RlegWSM1455_11295).
Step 2: (8S)-3',8-Cyclo-7,8-dihydroguanosine 5'-triphosphate => Precursor Z. (8S)-3',8-Cyclo-7,8-dihydroguanosine 5'-triphosphate + H2O <=> Precursor Z + Diphosphate (R11372, EC 4.6.1.17). Catalysed by cyclic pyranopterin monophosphate synthase: moaC (RlegWSM1455_10210).
Step 3: Precursor Z => Molybdopterin. Precursor Z + 2 Thiocarboxy-[sulfur-carrier protein] <=> Molybdopterin + 2 Sulfur-carrier protein (R09395, EC 2.8.1.12). Catalysed by molybdopterin synthase catalytic subunit: RlegWSM1455_06175.
Step 4: Molybdopterin => Adenylated molybdopterin. ATP + Molybdopterin <=> Diphosphate + Adenylated molybdopterin (R09726, EC 2.7.7.75). Catalysed by molybdopterin adenylyltransferase: moaB (RlegWSM1455_02655).
Step 5: Adenylated molybdopterin => Molybdoenzyme molybdenum cofactor. Adenylated molybdopterin + Molybdate <=> Molybdoenzyme molybdenum cofactor + AMP + H2O (R09735, EC 2.10.1.1). Catalysed by molybdopterin molybdotransferase: RlegWSM1455_10215.

[Adenine ribonucleotide biosynthesis, IMP => ADP,ATP (module M00049, complete in this genome)]
Step 1: IMP => N6-(1,2-Dicarboxyethyl)-AMP. GTP + IMP + L-Aspartate <=> GDP + Orthophosphate + N6-(1,2-Dicarboxyethyl)-AMP (R01135, EC 6.3.4.4). Catalysed by adenylosuccinate synthase: RlegWSM1455_16840.
Step 2: N6-(1,2-Dicarboxyethyl)-AMP => AMP. N6-(1,2-Dicarboxyethyl)-AMP <=> Fumarate + AMP (R01083, EC 4.3.2.2). Catalysed by adenylosuccinate lyase: purB (RlegWSM1455_10760).
Step 3: AMP => ADP. ATP + AMP <=> 2 ADP (R00127, EC 2.7.4.3). Catalysed by adenylate kinase: RlegWSM1455_07525.
Step 4: ADP => ATP. ATP + NDP <=> ADP + Nucleoside triphosphate (R00331, EC 2.7.4.6). Catalysed by nucleoside-diphosphate kinase: ndk.

[C1-unit interconversion, prokaryotes (module M00140, complete in this genome)]
Step 1: Tetrahydrofolate => 5,10-Methylenetetrahydrofolate. 5,10-Methylenetetrahydrofolate + Glycine + H2O <=> Tetrahydrofolate + L-Serine (R00945, EC 2.1.2.1). Catalysed by glycine hydroxymethyltransferase: RlegWSM1455_06385.
Step 2: 5,10-Methylenetetrahydrofolate <=> 5,10-Methenyltetrahydrofolate. 5,10-Methylenetetrahydrofolate + NADP+ <=> 5,10-Methenyltetrahydrofolate + NADPH (R01220, EC 1.5.1.5). Catalysed by methylenetetrahydrofolate dehydrogenase (NADP+) / methenyltetrahydrofolate cyclohydrolase: folD (RlegWSM1455_01830).
Step 3: 5,10-Methenyltetrahydrofolate <=> 10-Formyltetrahydrofolate. 5,10-Methenyltetrahydrofolate + H2O <=> 10-Formyltetrahydrofolate + H+ (R01655, EC 3.5.4.9). Catalysed by methylenetetrahydrofolate dehydrogenase (NADP+) / methenyltetrahydrofolate cyclohydrolase: folD.
Step 4: 10-Formyltetrahydrofolate => Tetrahydrofolate. Tetrahydrofolate + Formate + ATP <=> ADP + Orthophosphate + 10-Formyltetrahydrofolate (R00943, EC 6.3.4.3). Catalysed by formate--tetrahydrofolate ligase: RlegWSM1455_15475.

[Lipoic acid biosynthesis, plants and bacteria, octanoyl-ACP => dihydrolipoyl-E2/H (module M00881, complete in this genome)]
Step 1: Octanoyl-[acp] => [Lipoyl-carrier protein E2]-N6-octanoyl-L-lysine. Octanoyl-[acp] + Lipoyl-carrier protein E2 <=> [Lipoyl-carrier protein E2]-N6-octanoyl-L-lysine + Acyl-carrier protein (R12427, EC 2.3.1.181). Catalysed by lipoyl(octanoyl) transferase: lipB (RlegWSM1455_10495).
Step 2: [Lipoyl-carrier protein E2]-N6-octanoyl-L-lysine => Enzyme N6-(dihydrolipoyl)lysine. [Lipoyl-carrier protein E2]-N6-octanoyl-L-lysine + [Fe-S] cluster scaffold protein carrying a [4Fe-4S]2+ cluster + 2 S-Adenosyl-L-methionine + 2 Reduced [2Fe-2S] ferredoxin + 8 H+ <=> Enzyme N6-(dihydrolipoyl)lysine + [Fe-S] cluster scaffold protein + 2 Hydrogen sulfide + 4 Fe2+ + 2 L-Methionine + 2 5'-Deoxyadenosine + 2 Oxidized [2Fe-2S] ferredoxin (R12423, EC 2.8.1.8). Catalysed by lipoyl synthase: lipA (RlegWSM1455_09020).
Step 3: From the substrate of step 1: Octanoyl-[acp] => [Glycine cleavage system H]-N6-octanoyl-L-lysine. Octanoyl-[acp] + Glycine cleavage system H <=> [Glycine cleavage system H]-N6-octanoyl-L-lysine + Acyl-carrier protein (R12428, EC 2.3.1.181). Catalysed by lipoyl(octanoyl) transferase: lipB.
Step 4: [Glycine cleavage system H]-N6-octanoyl-L-lysine => Dihydrolipoylprotein. [Glycine cleavage system H]-N6-octanoyl-L-lysine + [Fe-S] cluster scaffold protein carrying a [4Fe-4S]2+ cluster + 2 S-Adenosyl-L-methionine + 2 Reduced [2Fe-2S] ferredoxin + 8 H+ <=> Dihydrolipoylprotein + [Fe-S] cluster scaffold protein + 2 Hydrogen sulfide + 4 Fe2+ + 2 L-Methionine + 2 5'-Deoxyadenosine + 2 Oxidized [2Fe-2S] ferredoxin (R12424, EC 2.8.1.8). Catalysed by lipoyl synthase: lipA.

[Glutathione biosynthesis, glutamate => glutathione (module M00118, complete in this genome)]
Step 1: L-Glutamate => gamma-L-Glutamyl-L-cysteine. ATP + L-Glutamate + L-Cysteine <=> ADP + Orthophosphate + gamma-L-Glutamyl-L-cysteine (R00894, EC 6.3.2.2). Catalysed by glutamate---cysteine ligase: RlegWSM1455_02260.
Step 2: gamma-L-Glutamyl-L-cysteine => Glutathione. ATP + gamma-L-Glutamyl-L-cysteine + Glycine <=> ADP + Orthophosphate + Glutathione (R00497, EC 6.3.2.3). Catalysed by glutathione synthase: gshB (RlegWSM1455_23510).

[Cobalamin biosynthesis, anaerobic, uroporphyrinogen III => sirohydrochlorin => cobyrinate a,c-diamide (module M00924, partly present)]
Step 1: Uroporphyrinogen III => Precorrin 2. Reaction R03194 (cysG, cobA), as in step 1 of module M00925.
Step 2: Precorrin 2 => Sirohydrochlorin. Precorrin 2 + NAD+ <=> Sirohydrochlorin + NADH + H+ (R03947, EC 1.3.1.76). Catalysed by uroporphyrin-III C-methyltransferase / precorrin-2 dehydrogenase / sirohydrochlorin ferrochelatase: cysG.
Step 3: Sirohydrochlorin => Cobalt-sirohydrochlorin. Reaction R05807. No gene is listed for this step.
Step 4: Cobalt-sirohydrochlorin => Cobalt-factor III. Cobalt-sirohydrochlorin + S-Adenosyl-L-methionine <=> Cobalt-factor III + S-Adenosyl-L-homocysteine (R05808, EC 2.1.1.151). Catalysed by precorrin-2/cobalt-factor-2 C20-methyltransferase: RlegWSM1455_31590.
Step 5: Cobalt-factor III => Cobalt-precorrin 4. S-Adenosyl-L-methionine + Cobalt-factor III + Reduced acceptor <=> S-Adenosyl-L-homocysteine + Cobalt-precorrin 4 + Acceptor (R11580, EC 2.1.1.272). Catalysed by precorrin-3B C17-methyltransferase / cobalt-factor III methyltransferase: RlegWSM1455_31585.
Step 6: Cobalt-precorrin 4 => Cobalt-precorrin 5A. Cobalt-precorrin 4 + S-Adenosyl-L-methionine <=> Cobalt-precorrin 5A + S-Adenosyl-L-homocysteine (R05810, EC 2.1.1.271). Catalysed by precorrin-4/cobalt-precorrin-4 C11-methyltransferase: cobM.
Step 7: Cobalt-precorrin 5A => Cobalt-precorrin 5B. Cobalt-precorrin 5A + H2O <=> Cobalt-precorrin 5B + Acetaldehyde (R07772, EC 3.7.1.12). Catalysed by cobalt-precorrin 5A hydrolase: RlegWSM1455_11910.
Step 8: Cobalt-precorrin 5B => Cobalt-precorrin 6. Reaction R07773. No gene is listed for this step.
Step 9: Cobalt-precorrin 6 => Cobalt-dihydro-precorrin 6. Cobalt-precorrin 6 + NADH + H+ <=> Cobalt-dihydro-precorrin 6 + NAD+ (R05812, EC 1.3.1.106). Catalysed by precorrin-6A/cobalt-precorrin-6A reductase: RlegWSM1455_31580.
Step 10: Cobalt-dihydro-precorrin 6 => Cobalt-precorrin 7. Cobalt-dihydro-precorrin 6 + S-Adenosyl-L-methionine <=> Cobalt-precorrin 7 + S-Adenosyl-L-homocysteine + CO2 (R07774, EC 2.1.1.196). Catalysed by precorrin-6B C5,15-methyltransferase / cobalt-precorrin-6B C5,C15-methyltransferase: cbiE.
Step 11: Cobalt-precorrin 7 => Cobalt-precorrin 8. Cobalt-precorrin 7 + S-Adenosyl-L-methionine <=> Cobalt-precorrin 8 + S-Adenosyl-L-homocysteine (R07775, EC 2.1.1.289). Catalysed by precorrin-6B C5,15-methyltransferase / cobalt-precorrin-6B C5,C15-methyltransferase: cbiE.
Step 12: Cobalt-precorrin 8 <=> Cobyrinate (R05814, EC 5.4.99.60). Catalysed by precorrin-8X/cobalt-precorrin-8 methylmutase: RlegWSM1455_31595.
Step 13: Cobyrinate => Cob(II)yrinate a,c diamide. Cobyrinate + 2 L-Glutamine + 2 ATP + 2 H2O <=> Cob(II)yrinate a,c diamide + 2 L-Glutamate + 2 ADP + 2 Orthophosphate (R05815, EC 6.3.5.11). Catalysed by cobyrinic acid a,c-diamide synthase: RlegWSM1455_11895.

[Heme biosynthesis, plants and bacteria, glutamate => heme (module M00121, partly present)]
Step 1: L-Glutamate => L-Glutamyl-tRNA(Glu). tRNA(Glu) + L-Glutamate + ATP <=> L-Glutamyl-tRNA(Glu) + Diphosphate + AMP (R05578, EC 6.1.1.17). Catalysed by glutamyl-tRNA synthetase: gltX (RlegWSM1455_18780).
Step 2: L-Glutamyl-tRNA(Glu) => (S)-4-Amino-5-oxopentanoate. Reaction R04109. No gene is listed for this step.
Step 3: (S)-4-Amino-5-oxopentanoate => 5-Aminolevulinate. 5-Aminolevulinate <=> (S)-4-Amino-5-oxopentanoate (R02272, EC 5.4.3.8). Catalysed by glutamate-1-semialdehyde 2,1-aminomutase: RlegWSM1455_27800.
Step 4: 5-Aminolevulinate => Porphobilinogen. 2 5-Aminolevulinate <=> Porphobilinogen + 2 H2O (R00036, EC 4.2.1.24). Catalysed by porphobilinogen synthase: hemB (RlegWSM1455_06345).
Step 5: Porphobilinogen => Hydroxymethylbilane. 4 Porphobilinogen + H2O <=> Hydroxymethylbilane + 4 Ammonia (R00084, EC 2.5.1.61). Catalysed by hydroxymethylbilane synthase: hemC (RlegWSM1455_20165).
Step 6: Hydroxymethylbilane => Uroporphyrinogen III. Hydroxymethylbilane <=> Uroporphyrinogen III + H2O (R03165, EC 4.2.1.75). Catalysed by uroporphyrinogen-III synthase: RlegWSM1455_20170.
Step 7: Uroporphyrinogen III => Coproporphyrinogen III. Uroporphyrinogen III <=> Coproporphyrinogen III + 4 CO2 (R03197, EC 4.1.1.37). Catalysed by uroporphyrinogen decarboxylase: hemE (RlegWSM1455_21360).
Step 8: Coproporphyrinogen III => Protoporphyrinogen IX. Coproporphyrinogen III + Oxygen <=> Protoporphyrinogen IX + 2 CO2 + 2 H2O (R03220, EC 1.3.3.3). Catalysed by coproporphyrinogen III oxidase: hemF (RlegWSM1455_15315).
Step 9: Protoporphyrinogen IX => Protoporphyrin. Protoporphyrinogen IX + 3 Acceptor <=> Protoporphyrin + 3 Reduced acceptor (R12605, EC 1.3.99.-). Catalysed by protoporphyrinogen IX oxidase: hemJ (RlegWSM1455_21355).
Step 10: Protoporphyrin => Heme. Protoporphyrin + Fe2+ <=> Heme + 2 H+ (R00310, EC 4.98.1.1). Catalysed by protoporphyrin/coproporphyrin ferrochelatase: hemH (RlegWSM1455_18240).

[Cobalamin biosynthesis, cobyrinate a,c-diamide => cobalamin (module M00122, partly present)]
Step 1: Cob(II)yrinate a,c diamide => Adenosyl cobyrinate a,c diamide. 2 ATP + 2 Cob(II)yrinate a,c diamide + [Reduced NADPH---hemoprotein reductase] <=> 2 Triphosphate + 2 Adenosyl cobyrinate a,c diamide + [Oxidized NADPH---hemoprotein reductase] (R12184, EC 2.5.1.17). Catalysed by cob(I)alamin adenosyltransferase: RlegWSM1455_19450; cob(I)alamin adenosyltransferase: cobO (RlegWSM1455_11930).
Step 2: Adenosyl cobyrinate a,c diamide => Adenosyl cobyrinate hexaamide. Adenosyl cobyrinate a,c diamide + 4 L-Glutamine + 4 ATP + 4 H2O <=> Adenosyl cobyrinate hexaamide + 4 L-Glutamate + 4 Orthophosphate + 4 ADP (R05225, EC 6.3.5.10). Catalysed by adenosylcobyric acid synthase: RlegWSM1455_11985.
Step 3: Adenosyl cobyrinate hexaamide => Adenosyl cobinamide. ATP + Adenosyl cobyrinate hexaamide + (R)-1-Aminopropan-2-ol <=> ADP + Orthophosphate + Adenosyl cobinamide (R07302, EC 6.3.1.10). Catalysed by cobalamin biosynthesis protein CobC: RlegWSM1455_11890; adenosylcobinamide-phosphate synthase: cbiB (RlegWSM1455_11885).
Step 4: Adenosyl cobinamide => Adenosyl cobinamide phosphate. Adenosyl cobinamide + ATP <=> Adenosyl cobinamide phosphate + ADP (R05221, EC 2.7.1.156). Catalysed by adenosylcobinamide kinase / adenosylcobinamide-phosphate guanylyltransferase: cobU (RlegWSM1455_11945). Alternatively: Adenosyl cobinamide + GTP <=> Adenosyl cobinamide phosphate + GDP (R06558, EC 2.7.1.156). Catalysed by adenosylcobinamide kinase / adenosylcobinamide-phosphate guanylyltransferase: cobU.
- Alternative to steps 3-4: Adenosyl cobyrinate hexaamide => Adenosyl cobinamide phosphate. Adenosyl cobyrinate hexaamide + D-1-Aminopropan-2-ol O-phosphate + ATP <=> Adenosyl cobinamide phosphate + ADP + Orthophosphate (R06529, EC 6.3.1.10). Catalysed by cobalamin biosynthesis protein CobC: RlegWSM1455_11890; adenosylcobinamide-phosphate synthase: cbiB.
Step 5: Adenosyl cobinamide phosphate => Adenosine-GDP-cobinamide. Adenosyl cobinamide phosphate + GTP <=> Adenosine-GDP-cobinamide + Diphosphate (R05222, EC 2.7.7.62). Catalysed by adenosylcobinamide kinase / adenosylcobinamide-phosphate guanylyltransferase: cobU.
Step 6: New starting compound: Dimethylbenzimidazole => N1-(5-Phospho-alpha-D-ribosyl)-5,6-dimethylbenzimidazole. Nicotinate D-ribonucleotide + Dimethylbenzimidazole <=> Nicotinate + N1-(5-Phospho-alpha-D-ribosyl)-5,6-dimethylbenzimidazole + H+ (R04148, EC 2.4.2.21). Catalysed by nicotinate-nucleotide--dimethylbenzimidazole phosphoribosyltransferase: cobT (RlegWSM1455_11650).
Step 7: N1-(5-Phospho-alpha-D-ribosyl)-5,6-dimethylbenzimidazole => alpha-Ribazole. Reaction R04594. No gene is listed for this step.
Step 8: Adenosine-GDP-cobinamide + alpha-Ribazole => Cobamide coenzyme. Cobamide coenzyme + GMP <=> Adenosine-GDP-cobinamide + alpha-Ribazole (R05223, EC 2.7.8.26). Catalysed by adenosylcobinamide-GDP ribazoletransferase: RlegWSM1455_11655.

[Riboflavin biosynthesis, plants and bacteria, GTP => riboflavin/FMN/FAD (module M00125, partly present)]
Step 1: GTP => 2,5-Diamino-6-(5-phospho-D-ribosylamino)pyrimidin-4(3H)-one. GTP + 4 H2O <=> Formate + 2,5-Diamino-6-(5-phospho-D-ribosylamino)pyrimidin-4(3H)-one + 2 Orthophosphate (R00425, EC 3.5.4.25). Catalysed by 3,4-dihydroxy 2-butanone 4-phosphate synthase / GTP cyclohydrolase II: ribB (RlegWSM1455_03025).
